Methane metabolism in Campylobacter jejuni subsp doylei 269 97
Subsystem of AGORA2 Campylobacter jejuni subsp doylei 269 97, a genome-scale metabolic model of Campylobacter jejuni subsp doylei 269 97, version 2.01. It holds 3 reactions and 2 genes.

reaction | equation | compartment | EC | gene rule | PMID
alpha,beta-Dihydroxyethyl-TPP:formaldehyde glycolaldehydetransferase | alpha,beta-Dihydroxyethyl-ThDP + formaldehyde <-> glycerone + H+ + Thiamine diphosphate | cytosol | - | WP_011990665.1 | -
D-Xylulose-5-phosphate:formaldehyde glycolaldehydetransferase | formaldehyde + D-xylulose 5-phosphate(2-) <-> glycerone + Glyceraldehyde 3-phosphate | cytosol | - | WP_011990665.1 | -
5,10-Methylenetetrahydromethanopterin: NADP+ Oxidoreductase | 5,10-Methylenetetrahydromethanopterin + NADP+ <-> 5,10-Methenyl-5,6,7,8-tetrahydromethanopterin + NADPH | cytosol | - | WP_011990827.1 | -

Genes: WP_011990665.1, WP_011990827.1